Glycolysis/gluconeogenesis in Yersinia rohdei ATCC 43380
Subsystem of AGORA 1.03 Yersinia rohdei ATCC 43380, a genome-scale metabolic model of Yersinia rohdei ATCC 43380. It holds 34 reactions and 39 genes.

reaction | equation | compartment | EC | gene rule | PMID
6PHBG: 6-phospho-beta-glucosidase | H2O + Salicin 6-phosphate -> 2-(Hydroxymethyl)phenol + D-Glucose 6-phosphate | cytosol | 3.2.1.86 | g.2092.peg.3090 or g.2092.peg.326 | -
G6PI: alpha-D-Glucose 6-phosphate ketol-isomerase | D-Glucose 6-phosphate <-> beta-D-glucose 6-phosphate | cytosol | 5.1.3.15, 5.3.1.9 | g.2092.peg.2306 | -
G6PI3: beta-D-Glucose 6-phosphate ketol-isomerase | beta-D-glucose 6-phosphate <-> D-Fructose 6-phosphate | cytosol | 5.3.1.9 | g.2092.peg.2306 | -
PFK: Phosphofructokinase | ATP + D-Fructose 6-phosphate -> ADP + D-Fructose 1,6-bisphosphate + H+ | cytosol | 2.7.1.11 | 527004.3.peg.1571 | -
FBA: Fructose-Bisphosphate Aldolase | D-Fructose 1,6-bisphosphate <-> Dihydroxyacetone phosphate + Glyceraldehyde 3-phosphate | cytosol | 4.1.2.13 | 527004.3.peg.3096 | -
TPI: Triose-Phosphate Isomerase | Dihydroxyacetone phosphate <-> Glyceraldehyde 3-phosphate | cytosol | 5.3.1.1 | 527004.3.peg.1574 | -
GAPD: Glyceraldehyde-3-Phosphate Dehydrogenase | Glyceraldehyde 3-phosphate + NAD+ + phosphate <-> 3-Phospho-D-glyceroyl phosphate + H+ + NADH | cytosol | 1.2.1.12, 1.2.1.59 | 527004.3.peg.2406 | -
ACYP: Acylphosphatase | 3-Phospho-D-glyceroyl phosphate + H2O -> 3-Phospho-D-glycerate + H+ + phosphate | cytosol | 3.6.1.7 | g.2092.peg.3826 | -
PGK: Phosphoglycerate Kinase | 3-Phospho-D-glycerate + ATP <-> 3-Phospho-D-glyceroyl phosphate + ADP | cytosol | 2.7.2.3 | 527004.3.peg.3097 | -
DPGM: Diphosphoglyceromutase | 3-Phospho-D-glyceroyl phosphate <-> 2,3-bisphosphonato-D-glycerate(5-) + H+ | cytosol | 5.4.2.4 | g.2092.peg.3452 | -
PGM: Phosphoglycerate Mutase | D-Glycerate 2-phosphate <-> 3-Phospho-D-glycerate | cytosol | 5.4.2.1, 5.4.2.11, 5.4.2.12 | 527004.3.peg.1553 or 527004.3.peg.3036 or 527004.3.peg.523 | -
FBP: Fructose-Bisphosphatase | D-Fructose 1,6-bisphosphate + H2O -> D-Fructose 6-phosphate + phosphate | cytosol | 3.1.3.11 | 527004.3.peg.1579 or 527004.3.peg.815 | -
PGI: Glucose-6-Phosphate Isomerase | D-Glucose 6-phosphate <-> D-Fructose 6-phosphate | cytosol | 5.3.1.9 | 527004.3.peg.2963 | -
PGMT: Phosphoglucomutase | D-Glucose 1-phosphate <-> D-Glucose 6-phosphate | cytosol | 5.4.2.2, 5.4.2.5, 5.4.2.8 | g.2092.peg.2184 | -
6PHBG2: Salicin 6 phosphate glucohydrolase | H2O + Salicin 6-phosphate -> 2-(Hydroxymethyl)phenol + beta-D-glucose 6-phosphate | cytosol | - | g.2092.peg.1096 or (g.2092.peg.3090 or g.2092.peg.326) or (g.2092.peg.3090 or g.2092.peg.326) | -
AB6PGH: Arbutin 6-phosphate glucohydrolase | Arbutin 6-phosphate + H2O -> D-Glucose 6-phosphate + Hydroquinone | cytosol | 3.2.1.86 | g.2092.peg.3090 or g.2092.peg.326 | -
AB6PGH2: Arbutin 6-phosphate glucohydrolase | Arbutin 6-phosphate + H2O -> beta-D-glucose 6-phosphate + Hydroquinone | cytosol | - | g.2092.peg.1096 or (g.2092.peg.3090 or g.2092.peg.326) or (g.2092.peg.3090 or g.2092.peg.326) | -
ALCD2x: alcohol dehydrogenase (ethanol) | ethanol + NAD+ <-> acetaldehyde + H+ + NADH | cytosol | 1.1.1.1, 1.1.1.71 | (g.2092.peg.1166 or g.2092.peg.1368) or (g.2092.peg.1368 or g.2092.peg.1166) | -
ALDD2x: Aldehyde Dehydrogenase (Acetaldehyde, NAD) | acetaldehyde + H2O + NAD+ -> acetate + 2 H+ + NADH | cytosol | 1.2.1.3, 1.2.1.5 | g.2092.peg.1009 | -
ACS: Acetyl Coenzyme A Synthetase | acetate + ATP + CoA -> Acetyl-CoA + AMP + Diphosphate | cytosol | 6.2.1.1 | 527004.3.peg.541 | -
PDHbr: pyruvate dehydrogenase (dihydrolipoamide) reversible | S-Acetyldihydrolipoamide + CoA <-> Acetyl-CoA + dihydrolipoamide | cytosol | 2.3.1.12, 2.3.1.168 | g.2092.peg.196 | -
PDHc: pyruvate dehydrogenase (dihydrolipoamide dehydrogenase) | dihydrolipoamide + NAD+ -> H+ + lipoamide + NADH | cytosol | - | g.2092.peg.618 or g.2092.peg.70 | -
PDHa: pyruvate dehydrogenase (lipoamide) | H+ + lipoamide + pyruvate -> S-Acetyldihydrolipoamide + CO2 | cytosol | 1.2.4.1 | - | -
THMPPC: Thiamin diphosphate carboxylase | acetaldehyde + Thiamine diphosphate <-> Hydroxy ethyl Thiamin diphosphate | cytosol | - | g.2092.peg.3609 or g.2092.peg.3609 | -
BGLA1: 6-phospho-beta-glucosidase | 6-Phospho-beta-D-glucosyl-(1,4)-D-glucose + H2O -> D-Glucose 6-phosphate + D-glucose | cytosol | - | (g.2092.peg.3090 or g.2092.peg.326) or (g.2092.peg.326 or g.2092.peg.3090) | -
GALM1r: aldose 1-epimerase (glucose), reversible | beta D-glucose <-> D-glucose | cytosol | - | g.2092.peg.3374 or g.2092.peg.3419 | -
HEX1: Hexokinase (D-Glucose:ATP) | ATP + D-glucose -> ADP + D-Glucose 6-phosphate + H+ | cytosol | 2.7.1.1, 2.7.1.2 | - | -
ENO: Enolase | D-Glycerate 2-phosphate <-> H2O + Phosphoenolpyruvate | cytosol | 4.2.1.11 | 527004.3.peg.1291 | -
PYK: Pyruvate Kinase | ADP + H+ + Phosphoenolpyruvate -> ATP + pyruvate | cytosol | 2.7.1.40 | g.2092.peg.197 or g.2092.peg.1537 | -
PPS: phosphoenolpyruvate synthase | ATP + H2O + pyruvate -> AMP + 2 H+ + Phosphoenolpyruvate + phosphate | cytosol | 2.7.9.2 | g.2092.peg.261 | -
FRUK: fructose-1-phosphate kinase | ATP + D-Fructose 1-phosphate -> ADP + D-Fructose 1,6-bisphosphate + H+ | cytosol | 2.7.1.56 | 527004.3.peg.2615 | -
GLGC: glucose-1-phosphate adenylyltransferase | ATP + D-Glucose 1-phosphate + H+ -> ADP alpha-D-glucoside(2-) + Diphosphate | cytosol | 2.7.7.27 | unknown gene and (g.2092.peg.1282 or g.2092.peg.1671) | -
PEPCK: Phosphoenolpyruvate Carboxykinase (GTP) | GTP + Oxaloacetate -> CO2 + GDP + Phosphoenolpyruvate | cytosol | - | g.2092.peg.344 | -
PFK_2: Phosphofructokinase | ATP + D-Tagatose 6-phosphate -> ADP + H+ + D-Tagatose 1,6-biphosphate | cytosol | 2.7.1.11, 2.7.1.144, 2.7.1.56 | (g.2092.peg.1855 and unknown gene) or g.2092.peg.506 or g.2092.peg.3126 | -